One subsystem of AGORA2 Bacteroides vulgatus ERR2230086, a genome-scale metabolic model of Bacteroides vulgatus ERR2230086, version 2.01: 23 reactions and 18 genes.

1. Carbamoyl-Phosphate Synthase (Glutamine-Hydrolysing), EC 6.3.5.5
   2 ATP + L-glutamine + Water + Bicarbonate → 2 ADP + Carbamoyl phosphate + L-glutamate + 2 proton + hydrogenphosphate  (cytosol)
   Genes: ERR2230086.contigs.RAST.CDS.743 and (ERR2230086.contigs.RAST.CDS.744 or ERR2230086.contigs.RAST.CDS.614)

2. aspartate carbamoyltransferase, EC 2.1.3.2
   L-aspartate + Carbamoyl phosphate → N-Carbamoyl-L-aspartate + proton + hydrogenphosphate  (cytosol)
   Genes: ERR2230086.contigs.RAST.CDS.3326 or ERR2230086.contigs.RAST.CDS.3325

3. Dihydroorotase, EC 3.5.2.3
   (S)-dihydroorotate + Water ⇌ N-Carbamoyl-L-aspartate + proton  (cytosol)
   Genes: ERR2230086.contigs.RAST.CDS.4350

4. CTP Synthase (Glutamine), EC 6.3.4.2
   ATP + L-glutamine + Water + UTP → ADP + CTP + L-glutamate + 2 proton + hydrogenphosphate  (cytosol)
   Genes: ERR2230086.contigs.RAST.CDS.3312

5. dihydoorotic acid dehydrogenase (quinone8), EC 1.3.5.2
   (S)-dihydroorotate + Ubiquinone-8 → Orotate + Ubiquinol-8  (cytosol)
   Genes: ERR2230086.contigs.RAST.CDS.3357 and ERR2230086.contigs.RAST.CDS.3358

6. Orotidine-5-phosphate pyrophosphate phosphoribosyltransferase, EC 2.4.2.10
   Orotate + 5-Phospho-alpha-D-ribose 1-diphosphate → Orotidine 5-phosphate + Diphosphate  (cytosol)
   Genes: ERR2230086.contigs.RAST.CDS.1058

7. Orotidine-5-Phosphate Decarboxylase, EC 4.1.1.23
   proton + Orotidine 5-phosphate → Carbon dioxide + UMP  (cytosol)
   Genes: ERR2230086.contigs.RAST.CDS.1370

8. dihydroorotic acid (menaquinone-8), EC 1.3.5.2
   (S)-dihydroorotate + Menaquinone 8 → Menaquinol 8 + Orotate  (cytosol)
   Genes: ERR2230086.contigs.RAST.CDS.3358 and ERR2230086.contigs.RAST.CDS.3357

9. Uridine Kinase (ATP:Uridine), EC 2.7.1.213, 2.7.1.48
   ATP + Uridine → ADP + proton + UMP  (cytosol)
   Genes: ERR2230086.contigs.RAST.CDS.4488 or ERR2230086.contigs.RAST.CDS.1594

10. cytidine kinase (dCTP:Cytidine), EC 2.7.1.48
   Cytidine + dCTP → CMP + dCDP + proton  (cytosol)
   Genes: ERR2230086.contigs.RAST.CDS.4488

11. cytidine kinase (dUTP:Cytidine), EC 2.7.1.48
   Cytidine + dUTP → CMP + dUDP + proton  (cytosol)
   Genes: ERR2230086.contigs.RAST.CDS.4488

12. cytidine kinase (dATP:Cytidine), EC 2.7.1.48
   Cytidine + dATP → CMP + dADP + proton  (cytosol)
   Genes: ERR2230086.contigs.RAST.CDS.4488

13. cytidine kinase (dGTP:Cytidine), EC 2.7.1.48
   Cytidine + dGTP → CMP + dGDP + proton  (cytosol)
   Genes: ERR2230086.contigs.RAST.CDS.4488

14. cytidine kinase (dTTP:Cytidine), EC 2.7.1.48
   Cytidine + dTTP → CMP + dTDP + proton  (cytosol)
   Genes: ERR2230086.contigs.RAST.CDS.4488

15. uridine kinase (GTP:Uridine), EC 2.7.1.48
   GTP + Uridine → GDP + proton + UMP  (cytosol)
   Genes: ERR2230086.contigs.RAST.CDS.4488 or ERR2230086.contigs.RAST.CDS.1594

16. uridine kinase (ITP:Uridine), EC 2.7.1.48
   ITP(3-) + Uridine → proton + IDP(3-) + UMP  (cytosol)
   Genes: ERR2230086.contigs.RAST.CDS.4488 or ERR2230086.contigs.RAST.CDS.1594

17. uridine kinase (UTP:Uridine), EC 2.7.1.48
   Uridine + UTP → proton + UDP + UMP  (cytosol)
   Genes: ERR2230086.contigs.RAST.CDS.4488

18. uridine kinase (dCTP:Uridine), EC 2.7.1.48
   dCTP + Uridine → dCDP + proton + UMP  (cytosol)
   Genes: ERR2230086.contigs.RAST.CDS.4488

19. uridine kinase (dUTP:Uridine), EC 2.7.1.48
   dUTP + Uridine → dUDP + proton + UMP  (cytosol)
   Genes: ERR2230086.contigs.RAST.CDS.4488

20. uridine kinase (dATP:Uridine), EC 2.7.1.48
   dATP + Uridine → dADP + proton + UMP  (cytosol)
   Genes: ERR2230086.contigs.RAST.CDS.4488

21. uridine kinase (dGTP:Uridine), EC 2.7.1.48
   dGTP + Uridine → dGDP + proton + UMP  (cytosol)
   Genes: ERR2230086.contigs.RAST.CDS.4488

22. uridine kinase (dTTP:Uridine), EC 2.7.1.48
   dTTP + Uridine → dTDP + proton + UMP  (cytosol)
   Genes: ERR2230086.contigs.RAST.CDS.4488

23. yUMP synthetase, EC 4.2.1.70
   alpha-D-Ribose 5-phosphate + uracil ⇌ Water + Pseudouridine 5-phosphate  (cytosol)
   Genes: (ERR2230086.contigs.RAST.CDS.4258 and ERR2230086.contigs.RAST.CDS.2804) or (ERR2230086.contigs.RAST.CDS.3592 and unknown genes and ERR2230086.contigs.RAST.CDS.2003 and ERR2230086.contigs.RAST.CDS.1103)

Genes: ERR2230086.contigs.RAST.CDS.3326, ERR2230086.contigs.RAST.CDS.3325, ERR2230086.contigs.RAST.CDS.743, ERR2230086.contigs.RAST.CDS.744, ERR2230086.contigs.RAST.CDS.614, ERR2230086.contigs.RAST.CDS.3312, ERR2230086.contigs.RAST.CDS.3357, ERR2230086.contigs.RAST.CDS.3358, ERR2230086.contigs.RAST.CDS.4350, ERR2230086.contigs.RAST.CDS.1370, ERR2230086.contigs.RAST.CDS.1058, ERR2230086.contigs.RAST.CDS.4488, ERR2230086.contigs.RAST.CDS.1594, ERR2230086.contigs.RAST.CDS.4258, ERR2230086.contigs.RAST.CDS.2804, ERR2230086.contigs.RAST.CDS.3592, ERR2230086.contigs.RAST.CDS.2003, ERR2230086.contigs.RAST.CDS.1103

Subsystem: Pyrimidine synthesis